One subsystem of Rpom_02 (C-CoMP-STC/rpom-fba), a genome-scale metabolic model of an organism or community that the file does not name: 3 reactions.
The model file names no subsystems; reactions are grouped by the subsystem or pathway that their identifiers have in BiGG, VMH, KEGG or MetaCyc, so a group may be only a fragment of its pathway.

1. Formate:tetrahydrofolate ligase (ADP-forming), EC 6.3.4.3
   ATP + formate + a tetrahydrofolate <-> ADP + a 10-formyltetrahydrofolate + phosphate  (cytosol)

2. carbon-monoxide dehydrogenase (ferredoxin), EC 1.2.7.4
   carbon monoxide + 2 an oxidized ferredoxin [iron-sulfur] cluster + H2O <-> CO2 + 2 H+ + 2 a reduced ferredoxin [iron-sulfur] cluster  (cytosol)

3. 5,10-methylenetetrahydrofolate reductase, EC 1.5.7.1
   a 5,10-methylenetetrahydrofolate + 2 H+ + 2 a reduced ferredoxin [iron-sulfur] cluster -> a 5-methyltetrahydrofolate + 2 an oxidized ferredoxin [iron-sulfur] cluster  (cytosol)

Subsystem: reductive acetyl coenzyme A pathway I (homoacetogenic bacteria)